MEint2297_SEED_model (joshamilton/Hamilton_acI_2017): Porphyrin and chlorophyll metabolism
Organism: an organism or community that the file does not name
4 reactions and 5 genes.
The model file names no subsystems; reactions are grouped by the subsystem or pathway that their identifiers have in BiGG, VMH, KEGG or MetaCyc, so a group may be only a fragment of its pathway.

- 5-Aminolevulinate <-> L-Glutamate1-semialdehyde in the cytosol_0. (S)-4-Amino-5-oxopentanoate 4,5-aminomutase (EC 5.4.3.8), encoded by MEint2297_CDS_2418.
- Heme + H2O + Farnesyldiphosphate <-> PPi + hemeO in the cytosol_0. Heme O synthase (EC 2.5.1.-), encoded by MEint2297_CDS_1780.
- H+ + ATP + tRNA-Glu + L-Glutamate -> AMP + L-Glutamyl-tRNA-Glu + PPi in the cytosol_0. L-Glutamate:tRNA(Glu) ligase (AMP-forming) (EC 6.1.1.24), encoded by MEint2297_CDS_2268 or MEint2297_CDS_1994.
- 2 H+ + CoproporphyrinogenIII + O2 <-> 2 H2O + 2 CO2 + ProtoporphyrinogenIX in the cytosol_0. Coproporphyrinogen:oxygen oxidoreductase(decarboxylating) (EC 1.3.3.3), encoded by MEint2297_CDS_1983.

Genes: MEint2297_CDS_2418, MEint2297_CDS_1780, MEint2297_CDS_2268, MEint2297_CDS_1994, MEint2297_CDS_1983